Lysine biosynthesis in Thermobacillus composti (strain DSM 18247 / JCM 13945 / KWC4)
Subsystem of Path2Models BMID000000142404, a genome-scale metabolic model of Thermobacillus composti (strain DSM 18247 / JCM 13945 / KWC4). It holds 14 reactions and 14 genes.
The model assigns no subsystems; reactions are grouped by the KEGG pathway of their KEGG reaction, so a group may be only a fragment of its pathway. Arrows are two-way because the pipeline did not curate directions.

- ATP + L-aspartate(1-) <-> 4-phosphonato-L-aspartic acid(2-) + ADP in the intracellular. ATP:L-aspartate 4-phosphotransferase (EC 2.7.2.4), encoded by Theco_1990 or Theco_2044.
- H(+) + 4-phosphonato-L-aspartic acid(2-) + NADPH <-> L-aspartate 4-semialdehyde + NADP(+) + phosphate in the intracellular. L-Aspartate-4-semialdehyde:NADP+ oxidoreductase (phosphorylating) (EC 1.2.1.11), encoded by Theco_0105 or Theco_2045.
- H(+) + NADH(2-) + L-aspartate 4-semialdehyde <-> L-homoserine zwitterion + NAD(+) in the intracellular. L-Homoserine:NAD+ oxidoreductase (EC 1.1.1.3), encoded by Theco_2531.
- H(+) + L-aspartate 4-semialdehyde + NADPH <-> L-homoserine zwitterion + NADP(+) in the intracellular. L-homoserine:NADP+ oxidoreductase (EC 1.1.1.3), encoded by Theco_2531.
- H(+) + NADPH + (S)-2,3-dihydrodipicolinate <-> (S)-2,3,4,5-tetrahydrodipicolinate(2-) + NADP(+) in the intracellular. 2,3,4,5-Tetrahydrodipicolinate:NADP+ oxidoreductase (EC 1.3.1.26), encoded by Theco_1823.
- H2O + NADP(+) + meso-2,6-diaminopimelic acid dizwitterion <-> H(+) + NH4(+) + (S)-2-amino-6-oxopimelate + NADPH in the intracellular. meso-2,6-diaminoheptanedioate:NADP+ oxidoreductase (deaminating) (EC 1.4.1.16), encoded by Theco_1094.
- H(+) + H2O + (S)-2,3,4,5-tetrahydrodipicolinate(2-) + L-glutamate <-> 2-oxoglutarate + (2S,6S)-2,6-diaminopimelic acid dizwitterion in the intracellular. LL-2,6-diaminoheptanedioate:2-oxoglutarate aminotransferase (EC 2.6.1.83), encoded by Theco_2294.
- (2S,6S)-2,6-diaminopimelic acid dizwitterion <-> meso-2,6-diaminopimelic acid dizwitterion in the intracellular. LL-2,6-Diaminoheptanedioate 2-epimerase (EC 5.1.1.7), encoded by Theco_2192.
- H(+) + meso-2,6-diaminopimelic acid dizwitterion <-> CO(2) + L-lysinium(1+) in the intracellular. meso-2,6-diaminoheptanedioate carboxy-lyase (L-lysine-forming) (EC 4.1.1.20), encoded by Theco_1908.
- H(+) + UDP-N-acetylmuramoyl-L-alanyl-D-gamma-glutamyl-meso-2,6-diaminoheptanedioate(4-) + ADP + phosphate <-> ATP + meso-2,6-diaminopimelic acid dizwitterion + UDP-N-acetylmuramoyl-L-alanyl-D-glutamate(4-) in the intracellular. UDP-N-acetylmuramoyl-L-alanyl-D-glutamate:(L)-meso-2,6-diaminoheptanedioate gamma-ligase (ADP-forming) (EC 6.3.2.13), encoded by Theco_2322.
- H(+) + NADH(2-) + (S)-2,3-dihydrodipicolinate <-> (S)-2,3,4,5-tetrahydrodipicolinate(2-) + NAD(+) in the intracellular. 2,3,4,5-Tetrahydrodipicolinate:NAD+ oxidoreductase (EC 1.3.1.26), encoded by Theco_1823.
- pyruvate + L-aspartate 4-semialdehyde <-> H(+) + H2O + (4S)-4-hydroxy-2,3,4,5-tetrahydro-(2S)-dipicolinate in the intracellular. L-aspartate-4-semialdehyde hydro-lyase [adding pyruvate and cyclizing; (2S,4S)-4-hydroxy-2,3,4,5-tetrahydrodipicolinate-forming] (EC 4.3.3.-, 4.3.3.7), encoded by Theco_2043.
- H(+) + UDP-N-acetylmuramoyl-L-alanyl-D-glutamyl-6-carboxy-L-lysyl-D-alanyl-D-alanine + ADP + phosphate <-> UDP-N-acetylmuramoyl-L-alanyl-D-gamma-glutamyl-meso-2,6-diaminoheptanedioate(4-) + ATP + D-alanyl-D-alanine in the intracellular. UDP-N-acetylmuramoyl-L-alanyl-D-glutamyl-meso-2,6-diaminoheptanedioate:D-alanyl-D-alanine ligase(ADP-forming) (EC 6.3.2.10, 6.3.2.15), encoded by Theco_2321.
- H2O + but-1-ene-1,2,4-tricarboxylate <-> (2R)-homocitrate in the intracellular. 2-Hydroxybutane-1,2,4-tricarboxylate hydro-lyase (EC 4.2.1.114, 4.2.1.36, 4.2.1.79), encoded by Theco_3031.

Genes: Theco_1990, Theco_2044, Theco_0105, Theco_2045, Theco_2531, Theco_2294, Theco_2321, Theco_2043, Theco_1823, Theco_1094, Theco_2192, Theco_1908, Theco_2322, Theco_3031